One subsystem of AGORA2 Acinetobacter baumannii NIPH 70, a genome-scale metabolic model of Acinetobacter baumannii NIPH 70, version 2.01: 306 reactions (part 2 of 2).

reaction | equation | compartment | EC | gene rule | PMID
Glycyl-L-phenylalanine transport via ABC system, periplasmatic | ATP [cytosol] + Glycylphenylalanine [periplasm] + H2O [cytosol] → ADP [cytosol] + Glycylphenylalanine [cytosol] + H+ [cytosol] + phosphate [cytosol] | several | - | - | -
Glycylproline diffusion extracellular to periplasm | Glycylproline [extracellular space] ⇌ Glycylproline [periplasm] | several | - | - | -
Glycyl-L-proline transport via ABC system, periplasmatic | ATP [cytosol] + Glycylproline [periplasm] + H2O [cytosol] → ADP [cytosol] + Glycylproline [cytosol] + H+ [cytosol] + phosphate [cytosol] | several | - | - | -
Glycyl-L-tyrosine diffusion extracellular to periplasm | Glycyl-L-tyrosine [extracellular space] ⇌ Glycyl-L-tyrosine [periplasm] | several | - | - | -
Glycyl-L-tyrosine transport via ABC system, periplasmatic | ATP [cytosol] + Glycyl-L-tyrosine [periplasm] + H2O [cytosol] → ADP [cytosol] + Glycyl-L-tyrosine [cytosol] + H+ [cytosol] + phosphate [cytosol] | several | - | - | -
Glycine diffusion extracellular to periplasm | Glycine [extracellular space] ⇌ Glycine [periplasm] | several | - | - | -
Glycine Reversible Transport via Proton Symport, periplasmatic | Glycine [periplasm] + H+ [periplasm] ⇌ Glycine [cytosol] + H+ [cytosol] | several | - | - | -
Water diffusion extracellular to periplasm | H2O [extracellular space] ⇌ H2O [periplasm] | several | - | - | -
H2O Transport via Diffusion, periplasmatic | H2O [periplasm] ⇌ H2O [cytosol] | several | - | - | -
Malonate diffusion extracellular to periplasm | Malonate [extracellular space] ⇌ Malonate [periplasm] | several | - | - | -
Transport of malonate [extraorganism-cytosol](secondary symport), periplasmatic | Malonate [periplasm] + Sodium [periplasm] ⇌ Malonate [cytosol] + Sodium [cytosol] | several | - | - | -
hexanesulfonate diffusion extracellular to periplasm | hexanesulfonate [extracellular space] ⇌ hexanesulfonate [periplasm] | several | - | - | -
hexanesulfonate transport via ABC system, periplasmatic | ATP [cytosol] + H2O [cytosol] + hexanesulfonate [periplasm] → ADP [cytosol] + H+ [cytosol] + hexanesulfonate [cytosol] + phosphate [cytosol] | several | - | - | -
Mercury (Hg+2) ABC transporter, periplasmatic | ATP [cytosol] + H2O [cytosol] + Hg2+ [cytosol] → ADP [cytosol] + H+ [cytosol] + Hg2+ [periplasm] + phosphate [cytosol] | several | - | - | -
Hg2+ diffusion extracellular to periplasm | Hg2+ [extracellular space] ⇌ Hg2+ [periplasm] | several | - | - | -
L-histidine diffusion extracellular to periplasm | L-histidine [extracellular space] ⇌ L-histidine [periplasm] | several | - | - | -
Transport of L-Histidine by Y+ Transporter, periplasmatic | L-histidine [cytosol] ⇌ L-histidine [periplasm] | several | - | - | -
L-histidine transport via ABC system, periplasmatic | ATP [cytosol] + H2O [cytosol] + L-histidine [periplasm] → ADP [cytosol] + H+ [cytosol] + L-histidine [cytosol] + phosphate [cytosol] | several | 3.6.3.21 | - | -
L histidine transport in via proton symport, periplasmatic | H+ [periplasm] + L-histidine [periplasm] → H+ [cytosol] + L-histidine [cytosol] | several | - | - | -
Hypoxanthine diffusion extracellular to periplasm | Hypoxanthine [extracellular space] ⇌ Hypoxanthine [periplasm] | several | - | - | -
Hypoxanthine Transport, periplasmatic | Hypoxanthine [periplasm] ⇌ Hypoxanthine [cytosol] | several | - | - | -
proton diffusion extracellular to periplasm | H+ [extracellular space] ⇌ H+ [periplasm] | several | - | - | -
L-isoleucine diffusion extracellular to periplasm | L-isoleucine [extracellular space] ⇌ L-isoleucine [periplasm] | several | - | - | -
L-isoleucine reversible transport via proton symport, periplasmatic | H+ [periplasm] + L-isoleucine [periplasm] ⇌ H+ [cytosol] + L-isoleucine [cytosol] | several | - | - | -
Isethionic acid diffusion extracellular to periplasm | Isethionic acid [extracellular space] ⇌ Isethionic acid [periplasm] | several | - | - | -
isethionate transport via ABC system, periplasmatic | ATP [cytosol] + H2O [cytosol] + Isethionic acid [periplasm] → ADP [cytosol] + H+ [cytosol] + Isethionic acid [cytosol] + phosphate [cytosol] | several | - | - | -
D-lactate diffusion extracellular to periplasm | D-lactate [extracellular space] ⇌ D-lactate [periplasm] | several | - | - | -
D-Lactate Transport via Proton Symport, periplasmatic | H+ [periplasm] + D-lactate [periplasm] ⇌ H+ [cytosol] + D-lactate [cytosol] | several | - | - | -
L-lactate diffusion extracellular to periplasm | L-lactate [extracellular space] ⇌ L-lactate [periplasm] | several | - | - | -
L-Lactate Reversible Transport via Proton Symport, periplasmatic | H+ [periplasm] + L-lactate [periplasm] ⇌ H+ [cytosol] + L-lactate [cytosol] | several | - | - | -
L-cysteate(1-) diffusion extracellular to periplasm | L-cysteate(1-) [extracellular space] ⇌ L-cysteate(1-) [periplasm] | several | - | - | -
L-cysteate transport via ABC system, periplasmatic | L-cysteate(1-) [periplasm] + ATP [cytosol] + H2O [cytosol] → L-cysteate(1-) [cytosol] + ADP [cytosol] + H+ [cytosol] + phosphate [cytosol] | several | - | - | -
L-leucine diffusion extracellular to periplasm | L-leucine [extracellular space] ⇌ L-leucine [periplasm] | several | - | - | -
L-leucine reversible transport via proton symport, periplasmatic | H+ [periplasm] + L-leucine [periplasm] ⇌ H+ [cytosol] + L-leucine [cytosol] | several | - | - | -
L-lysine diffusion extracellular to periplasm | L-lysine [extracellular space] ⇌ L-lysine [periplasm] | several | - | - | -
L-lysine transport out via proton antiport (cytoplasm to extracellular), periplasmatic | H+ [periplasm] + L-lysine [cytosol] → H+ [cytosol] + L-lysine [periplasm] | several | - | - | -
Maltose diffusion extracellular to periplasm | Maltose [extracellular space] ⇌ Maltose [periplasm] | several | - | - | -
maltose transport via PEP:Pyr PTS, periplasmatic | Maltose [periplasm] + Phosphoenolpyruvate [cytosol] → Maltose 6-phosphate [cytosol] + Pyruvate [cytosol] | several | - | - | -
(S)-malate(2-) diffusion extracellular to periplasm | L-malate [extracellular space] ⇌ L-malate [periplasm] | several | - | - | -
Malate transport via proton symport (2 H), periplasmatic | 2 H+ [periplasm] + L-malate [periplasm] → 2 H+ [cytosol] + L-malate [cytosol] | several | - | - | -
L-malate reversible transport via proton symport, periplasmatic | H+ [periplasm] + L-malate [periplasm] ⇌ H+ [cytosol] + L-malate [cytosol] | several | - | - | -
D-Mannose diffusion extracellular to periplasm | D-Mannose [extracellular space] ⇌ D-Mannose [periplasm] | several | - | - | -
D-mannose transport via PEP:Pyr PTS, periplasmatic | D-Mannose [periplasm] + Phosphoenolpyruvate [cytosol] → D-Mannose 6-phosphate [cytosol] + Pyruvate [cytosol] | several | - | - | -
methanol diffusion extracellular to periplasm | methanol [extracellular space] ⇌ methanol [periplasm] | several | - | - | -
L-methionyl-L-alanine diffusion extracellular to periplasm | L-methionyl-L-alanine [extracellular space] ⇌ L-methionyl-L-alanine [periplasm] | several | - | - | -
L-methionyl-L-alanine transport via ABC system, periplasmatic | ATP [cytosol] + H2O [cytosol] + L-methionyl-L-alanine [periplasm] → ADP [cytosol] + H+ [cytosol] + L-methionyl-L-alanine [cytosol] + phosphate [cytosol] | several | - | - | -
L-methionine-R-sulfoxide diffusion extracellular to periplasm | L-methionine-R-sulfoxide [extracellular space] ⇌ L-methionine-R-sulfoxide [periplasm] | several | - | - | -
L-methionine R-oxide transport via ABC system, periplasmatic | ATP [cytosol] + H2O [cytosol] + L-methionine-R-sulfoxide [periplasm] → ADP [cytosol] + H+ [cytosol] + L-methionine-R-sulfoxide [cytosol] + phosphate [cytosol] | several | - | - | -
L-Methionine Sulfoxide diffusion extracellular to periplasm | L-Methionine Sulfoxide [extracellular space] ⇌ L-Methionine Sulfoxide [periplasm] | several | - | - | -
L-methionine S-oxide transport via ABC system, periplasmatic | ATP [cytosol] + H2O [cytosol] + L-Methionine Sulfoxide [periplasm] → ADP [cytosol] + H+ [cytosol] + L-Methionine Sulfoxide [cytosol] + phosphate [cytosol] | several | - | - | -
D-Methionine diffusion extracellular to periplasm | D-Methionine [extracellular space] ⇌ D-Methionine [periplasm] | several | - | - | -
D-methionine transport via ABC system, periplasmatic | ATP [cytosol] + H2O [cytosol] + D-Methionine [periplasm] → ADP [cytosol] + H+ [cytosol] + D-Methionine [cytosol] + phosphate [cytosol] | several | - | - | -
L-methionine diffusion extracellular to periplasm | L-methionine [extracellular space] ⇌ L-methionine [periplasm] | several | - | - | -
L-methionine transport via ABC system, periplasmatic | ATP [cytosol] + H2O [cytosol] + L-methionine [periplasm] → ADP [cytosol] + H+ [cytosol] + L-methionine [cytosol] + phosphate [cytosol] | several | - | - | -
magnesium diffusion extracellular to periplasm | magnesium [extracellular space] ⇌ magnesium [periplasm] | several | - | - | -
magnesium transport via ABC system, periplasmatic | ATP [cytosol] + H2O [cytosol] + magnesium [periplasm] → ADP [cytosol] + H+ [cytosol] + magnesium [cytosol] + phosphate [cytosol] | several | - | - | -
magnesium transport in/out via permease (no H+), periplasmatic | magnesium [cytosol] ⇌ magnesium [periplasm] | several | - | - | -
Menaquinone Secretion/ Uptake (Menaquinone 8), periplasmatic | Menaquinone 8 [cytosol] ⇌ Menaquinone 8 [periplasm] | several | - | - | -
Menaquinone 8 diffusion extracellular to periplasm | Menaquinone 8 [extracellular space] ⇌ Menaquinone 8 [periplasm] | several | - | - | -
Mn2+ diffusion extracellular to periplasm | Mn2+ [extracellular space] ⇌ Mn2+ [periplasm] | several | - | - | -
manganese transport in via proton symport, periplasmatic | H+ [periplasm] + Mn2+ [periplasm] → H+ [cytosol] + Mn2+ [cytosol] | several | - | - | -
D-Mannitol diffusion extracellular to periplasm | D-Mannitol [extracellular space] ⇌ D-Mannitol [periplasm] | several | - | - | -
mannitol transport via PEP:Pyr PTS, periplasmatic | D-Mannitol [periplasm] + Phosphoenolpyruvate [cytosol] → D-Mannitol 1-phosphate [cytosol] + Pyruvate [cytosol] | several | - | - | -
3-(n-Morpholino)Propanesulfonic Acid diffusion extracellular to periplasm | 3-(n-Morpholino)Propanesulfonic Acid [extracellular space] ⇌ 3-(n-Morpholino)Propanesulfonic Acid [periplasm] | several | - | - | -
MOPS transport via ABC system, periplasmatic | ATP [cytosol] + H2O [cytosol] + 3-(n-Morpholino)Propanesulfonic Acid [periplasm] → ADP [cytosol] + H+ [cytosol] + 3-(n-Morpholino)Propanesulfonic Acid [cytosol] + phosphate [cytosol] | several | - | - | -
methanesulfonate diffusion extracellular to periplasm | methanesulfonate [extracellular space] ⇌ methanesulfonate [periplasm] | several | - | - | -
methanesulfonate transport via ABC system (periplasm), periplasmatic | ATP [cytosol] + H2O [cytosol] + methanesulfonate [periplasm] → ADP [cytosol] + H+ [cytosol] + methanesulfonate [cytosol] + phosphate [cytosol] | several | - | - | -
Sodium diffusion extracellular to periplasm | Sodium [extracellular space] ⇌ Sodium [periplasm] | several | - | - | -
Nicotinate diffusion extracellular to periplasm | Nicotinate [extracellular space] ⇌ Nicotinate [periplasm] | several | - | - | -
Uptake of Nicotinic Acid , periplasmatic | Nicotinate [periplasm] → Nicotinate [cytosol] | several | - | - | -
Nitrosochloramphenicol diffusion extracellular to periplasm | Nitrosochloramphenicol [extracellular space] ⇌ Nitrosochloramphenicol [periplasm] | several | - | - | -
Nitrosochloramphenicol transport, reversible, hypothetical reaction, periplasmatic | Nitrosochloramphenicol [periplasm] ⇌ Nitrosochloramphenicol [cytosol] | several | - | - | -
Transport of Ammonium ion, periplasmatic | Ammonium [periplasm] ⇌ Ammonium [cytosol] | several | - | - | -
Ammonium diffusion extracellular to periplasm | Ammonium [extracellular space] ⇌ Ammonium [periplasm] | several | - | - | -
Nitrite diffusion extracellular to periplasm | Nitrite [extracellular space] ⇌ Nitrite [periplasm] | several | - | - | -
Nitrate diffusion extracellular to periplasm | Nitrate [extracellular space] ⇌ Nitrate [periplasm] | several | - | - | -
nitrate transport via ABC system, periplasmatic | ATP [cytosol] + H2O [cytosol] + Nitrate [periplasm] → ADP [cytosol] + H+ [cytosol] + Nitrate [cytosol] + phosphate [cytosol] | several | 3.6.3.26 | - | -
nitrate transport in via proton symport, periplasmatic | H+ [periplasm] + Nitrate [periplasm] → H+ [cytosol] + Nitrate [cytosol] | several | - | - | -
Nitrazepam, Benzalin, Neozepam diffusion extracellular to periplasm | Nitrazepam, Benzalin, Neozepam [extracellular space] ⇌ Nitrazepam, Benzalin, Neozepam [periplasm] | several | - | - | -
Nitrazepam transport, reversible, hypothetical reaction, periplasmatic | Nitrazepam, Benzalin, Neozepam [periplasm] ⇌ Nitrazepam, Benzalin, Neozepam [cytosol] | several | - | - | -
O2 transport in via diffusion, periplasmatic | O2 [periplasm] → O2 [cytosol] | several | - | - | -
O2 diffusion extracellular to periplasm | O2 [extracellular space] ⇌ O2 [periplasm] | several | - | - | -
octadecanoate (n-C18:0) diffusion extracellular to periplasm | octadecanoate (n-C18:0) [extracellular space] ⇌ octadecanoate (n-C18:0) [periplasm] | several | - | - | -
Octadecanoate transport via proton symport, periplasmatic | H+ [periplasm] + octadecanoate (n-C18:0) [periplasm] → H+ [cytosol] + octadecanoate (n-C18:0) [cytosol] | several | - | - | -
Oxalate secretion by diffusion, periplasmatic | oxalate(2-) [cytosol] → oxalate(2-) [periplasm] | several | - | - | -
oxalate(2-) diffusion extracellular to periplasm | oxalate(2-) [extracellular space] ⇌ oxalate(2-) [periplasm] | several | - | - | -
phenylacetate diffusion extracellular to periplasm | phenylacetate [extracellular space] ⇌ phenylacetate [periplasm] | several | - | - | -
phenylacetate transport in via proton symporter, periplasmatic | H+ [periplasm] + phenylacetate [periplasm] ⇌ H+ [cytosol] + phenylacetate [cytosol] | several | - | - | -
Lead diffusion extracellular to periplasm | Lead [extracellular space] ⇌ Lead [periplasm] | several | - | - | -
Lead (Pb+2) ABC transporter, periplasmatic | ATP [cytosol] + H2O [cytosol] + Lead [cytosol] → ADP [cytosol] + H+ [cytosol] + Lead [periplasm] + phosphate [cytosol] | several | - | - | -
Protoheme diffusion extracellular to periplasm | Protoheme [extracellular space] ⇌ Protoheme [periplasm] | several | - | - | -
Heme transport via ABC system, periplasmatic | ATP [cytosol] + H2O [cytosol] + Protoheme [periplasm] → ADP [cytosol] + H+ [cytosol] + Protoheme [cytosol] + phosphate [cytosol] | several | - | - | -
L-phenylalanine diffusion extracellular to periplasm | L-phenylalanine [extracellular space] ⇌ L-phenylalanine [periplasm] | several | - | - | -
L-phenylalanine transport via proton symport, periplasmatic | H+ [periplasm] + L-phenylalanine [periplasm] → H+ [cytosol] + L-phenylalanine [cytosol] | several | - | - | -
Transport of L-Phenylalanine  via Diffusion, periplasmatic | L-phenylalanine [periplasm] ⇌ L-phenylalanine [cytosol] | several | - | - | -
keto-phenylpyruvate diffusion extracellular to periplasm | keto-phenylpyruvate [extracellular space] ⇌ keto-phenylpyruvate [periplasm] | several | - | - | -
Phenylpyruvate transport in via proton symport reversible, periplasmatic | H+ [periplasm] + keto-phenylpyruvate [periplasm] ⇌ H+ [cytosol] + keto-phenylpyruvate [cytosol] | several | - | - | -
Pimelate diffusion extracellular to periplasm | Pimelate [extracellular space] ⇌ Pimelate [periplasm] | several | - | - | -
pimelate transport via diffusion, reversible, periplasmatic | Pimelate [periplasm] ⇌ Pimelate [cytosol] | several | - | - | -
phosphate transport via ABC system, periplasmatic | ATP [cytosol] + H2O [cytosol] + phosphate [periplasm] → ADP [cytosol] + H+ [cytosol] + 2 phosphate [cytosol] | several | - | - | -
PIt6b irreversible, periplasmatic | H+ [periplasm] + phosphate [periplasm] → H+ [cytosol] + phosphate [cytosol] | several | - | - | -
PIt7ir, periplasmatic | 3 Sodium [periplasm] + phosphate [periplasm] → 3 Sodium [cytosol] + phosphate [cytosol] | several | - | - | -
hydrogenphosphate diffusion extracellular to periplasm | phosphate [extracellular space] ⇌ phosphate [periplasm] | several | - | - | -
(R)-Pantothenate diffusion extracellular to periplasm | (R)-Pantothenate [extracellular space] ⇌ (R)-Pantothenate [periplasm] | several | - | - | -
Pantothenate sodium symporter, periplasmatic | Sodium [periplasm] + (R)-Pantothenate [periplasm] → Sodium [cytosol] + (R)-Pantothenate [cytosol] | several | - | - | -
Diphosphate export via proton symport, periplasmatic | H+ [cytosol] + Diphosphate [cytosol] → H+ [periplasm] + Diphosphate [periplasm] | several | - | - | -
Diphosphate diffusion extracellular to periplasm | Diphosphate [extracellular space] ⇌ Diphosphate [periplasm] | several | - | - | -
L-proline diffusion extracellular to periplasm | L-proline [extracellular space] ⇌ L-proline [periplasm] | several | - | - | -
Transport of Proline via Pat4, periplasmatic | L-proline [periplasm] ⇌ L-proline [cytosol] | several | - | - | -
L-proline transport via ABC system, periplasmatic | ATP [cytosol] + H2O [cytosol] + L-proline [periplasm] → ADP [cytosol] + H+ [cytosol] + phosphate [cytosol] + L-proline [cytosol] | several | - | - | -
L proline transport in via proton symport, periplasmatic | H+ [periplasm] + L-proline [periplasm] → H+ [cytosol] + L-proline [cytosol] | several | - | - | -
Na+/Proline-L Symporter, periplasmatic | Sodium [periplasm] + L-proline [periplasm] → Sodium [cytosol] + L-proline [cytosol] | several | - | - | -
R406 diffusion extracellular to periplasm | R406 [extracellular space] ⇌ R406 [periplasm] | several | - | - | -
R788 (Fostamatinib) diffusion extracellular to periplasm | R788 (Fostamatinib) [extracellular space] ⇌ R788 (Fostamatinib) [periplasm] | several | - | - | -
Riboflavin diffusion extracellular to periplasm | Riboflavin [extracellular space] ⇌ Riboflavin [periplasm] | several | - | - | -
riboflavin transport in via proton symport reversible, periplasmatic | H+ [periplasm] + Riboflavin [periplasm] ⇌ H+ [cytosol] + Riboflavin [cytosol] | several | - | - | -
Salicin diffusion extracellular to periplasm | Salicin [extracellular space] ⇌ Salicin [periplasm] | several | - | - | -
salicin transport via PEP:Pyr PTS, periplasmatic | Phosphoenolpyruvate [cytosol] + Salicin [periplasm] → Pyruvate [cytosol] + Salicin 6-phosphate [cytosol] | several | - | - | -
D-glucitol diffusion extracellular to periplasm | D-glucitol [extracellular space] ⇌ D-glucitol [periplasm] | several | - | - | -
D sorbitol transport via PEPPyr PTS, periplasmatic | Phosphoenolpyruvate [cytosol] + D-glucitol [periplasm] → Pyruvate [cytosol] + D-Sorbitol 6-phosphate [cytosol] | several | - | - | -
D-serine diffusion extracellular to periplasm | D-serine [extracellular space] ⇌ D-serine [periplasm] | several | - | - | -
d_Serine transport via proton symport, periplasmatic | H+ [periplasm] + D-serine [periplasm] ⇌ H+ [cytosol] + D-serine [cytosol] | several | - | - | -
L-serine diffusion extracellular to periplasm | L-serine [extracellular space] ⇌ L-serine [periplasm] | several | - | - | -
L-serine reversible transport via proton symport, periplasmatic | H+ [periplasm] + L-serine [periplasm] ⇌ H+ [cytosol] + L-serine [cytosol] | several | - | - | -
sulfate diffusion extracellular to periplasm | sulfate [extracellular space] ⇌ sulfate [periplasm] | several | - | - | -
sulfate transport in via proton symport, periplasmatic | H+ [periplasm] + sulfate [periplasm] ⇌ H+ [cytosol] + sulfate [cytosol] | several | - | - | -
sulfate transport via ABC system, periplasmatic | ATP [cytosol] + H2O [cytosol] + sulfate [periplasm] → ADP [cytosol] + H+ [cytosol] + phosphate [cytosol] + sulfate [cytosol] | several | 3.6.3.25 | - | -
Spermidine diffusion extracellular to periplasm | Spermidine [extracellular space] ⇌ Spermidine [periplasm] | several | - | - | -
spermidine transport via ABC system, periplasmatic | ATP [cytosol] + H2O [cytosol] + Spermidine [periplasm] → ADP [cytosol] + H+ [cytosol] + phosphate [cytosol] + Spermidine [cytosol] | several | 3.6.3.31 | - | -
Succinate diffusion extracellular to periplasm | Succinate [extracellular space] ⇌ Succinate [periplasm] | several | - | - | -
succinate transport via proton symport (2 H), periplasmatic | 2 H+ [periplasm] + Succinate [periplasm] → 2 H+ [cytosol] + Succinate [cytosol] | several | - | - | -
Succinate transport via diffusion, periplasmatic | Succinate [cytosol] ⇌ Succinate [periplasm] | several | - | - | -
Sucrose diffusion extracellular to periplasm | Sucrose [extracellular space] ⇌ Sucrose [periplasm] | several | - | - | -
sucrose transport via PEP:Pyr PTS, periplasmatic | Phosphoenolpyruvate [cytosol] + Sucrose [periplasm] → Pyruvate [cytosol] + Sucrose 6-phosphate [cytosol] | several | - | - | -
sulfoacetate diffusion extracellular to periplasm | sulfoacetate [extracellular space] ⇌ sulfoacetate [periplasm] | several | - | - | -
sulfoacetate transport via ABC system, periplasmatic | ATP [cytosol] + H2O [cytosol] + sulfoacetate [periplasm] → ADP [cytosol] + H+ [cytosol] + phosphate [cytosol] + sulfoacetate [cytosol] | several | - | - | -
Taurine diffusion extracellular to periplasm | Taurine [extracellular space] ⇌ Taurine [periplasm] | several | - | - | -
taurine transport via ABC system, periplasmatic | ATP [cytosol] + H2O [cytosol] + Taurine [periplasm] → ADP [cytosol] + H+ [cytosol] + phosphate [cytosol] + Taurine [cytosol] | several | 3.6.3.36 | - | -
Thiamin diffusion extracellular to periplasm | Thiamin [extracellular space] ⇌ Thiamin [periplasm] | several | - | - | -
Thiamine Transport in via Proton Antiport, periplasmatic | H+ [cytosol] + Thiamin [periplasm] ⇌ H+ [periplasm] + Thiamin [cytosol] | several | - | - | -
Trehalose diffusion extracellular to periplasm | Trehalose [extracellular space] ⇌ Trehalose [periplasm] | several | - | - | -
trehalose transport via PEP:Pyr PTS, periplasmatic | Phosphoenolpyruvate [cytosol] + Trehalose [periplasm] → Pyruvate [cytosol] + alpha,alpha-Trehalose 6-phosphate [cytosol] | several | 2.7.1.69 | - | -
L-tryptophan diffusion extracellular to periplasm | L-tryptophan [extracellular space] ⇌ L-tryptophan [periplasm] | several | - | - | -
L-tryptophan reversible transport via proton symport, periplasmatic | H+ [periplasm] + L-tryptophan [periplasm] ⇌ H+ [cytosol] + L-tryptophan [cytosol] | several | - | - | -
thiosulfate(2-) diffusion extracellular to periplasm | thiosulfate(2-) [extracellular space] ⇌ thiosulfate(2-) [periplasm] | several | - | - | -
thiosulfate transport via ABC system, periplasmatic | ATP [cytosol] + H2O [cytosol] + thiosulfate(2-) [periplasm] → ADP [cytosol] + H+ [cytosol] + phosphate [cytosol] + thiosulfate(2-) [cytosol] | several | 3.6.3.25 | - | -
tetradecanoate (n-C14:0) diffusion extracellular to periplasm | tetradecanoate (n-C14:0) [extracellular space] ⇌ tetradecanoate (n-C14:0) [periplasm] | several | - | - | -
Tetradecanoate (Transport), periplasmatic | tetradecanoate (n-C14:0) [periplasm] ⇌ tetradecanoate (n-C14:0) [cytosol] | several | - | - | -
L-tyrosine diffusion extracellular to periplasm | L-tyrosine [extracellular space] ⇌ L-tyrosine [periplasm] | several | - | - | -
L-tyrosine reversible transport via proton symport, periplasmatic | H+ [periplasm] + L-tyrosine [periplasm] ⇌ H+ [cytosol] + L-tyrosine [cytosol] | several | - | - | -
uracil diffusion extracellular to periplasm | uracil [extracellular space] ⇌ uracil [periplasm] | several | - | - | -
uracil transport in via proton symport, periplasmatic | H+ [periplasm] + uracil [periplasm] → H+ [cytosol] + uracil [cytosol] | several | - | - | -
L-valine diffusion extracellular to periplasm | L-valine [extracellular space] ⇌ L-valine [periplasm] | several | - | - | -
L-valine reversible transport via proton symport, periplasmatic | H+ [periplasm] + L-valine [periplasm] ⇌ H+ [cytosol] + L-valine [cytosol] | several | - | - | -
Xanthine diffusion extracellular to periplasm | Xanthine [extracellular space] ⇌ Xanthine [periplasm] | several | - | - | -
xanthine transport in via proton symport, periplasmatic | H+ [periplasm] + Xanthine [periplasm] → H+ [cytosol] + Xanthine [cytosol] | several | - | - | -

Subsystem: Transport, periplasmatic